SRR9221913.asm1 (Gibbons-Lab/2021_microbiome_course_data): Riboflavin metabolism
Organism: an organism or community that the file does not name
3 reactions and 3 genes.
The model file names no subsystems; reactions are grouped by the subsystem or pathway that their identifiers have in BiGG, VMH, KEGG or MetaCyc, so a group may be only a fragment of its pathway.

- FMN C17H19N4O9P + H2O => Phosphate + Riboflavin C17H20N4O6 in the cytosol. Acid phosphatase (FMN) (EC 3.1.3.102, 3.1.3.2), encoded by k141_58_105. Rhea 35587, 35588; KEGG R00548; MetaNetX MNXR95393.
- GTP + 3 H2O => 2 5 Diamino 6 hydroxy 4 5 phosphoribosylamino pyrimidine + Formate + 2 H+ + Diphosphate in the cytosol. GTP cyclohydrolase II, encoded by k141_58_452. MetaNetX MNXR100454.
- 2 5 Diamino 6 hydroxy 4 5 phosphoribosylamino pyrimidine + H2O + H+ => 5-Amino-6-(5'-phosphoribosylamino)uracil + Ammonium in the cytosol. Diaminohydroxyphosphoribosylaminopyrimidine deaminase, encoded by k141_58_450. MetaNetX MNXR97430.